Generic genome-scale metabolic model of Homo sapiens (QuantitativeBiology/ai-hackathon-humangem): Beta-alanine metabolism
Organism: Homo sapiens
16 reactions and 18 genes.

1. 3-hydroxyisobutyryl-CoA hydrolase (MAR00043), EC 3.1.2.4
   3-hydroxypropionyl-CoA + H2O → CoA + H+ + hydracrylate  (cytosol)
   Genes: HIBCH
   Evidence: PMID 8824301

2. Beta-Aminopropion Aldehyde:NAD+ Oxidoreductase, Mitochondrial (MAR00088), EC 1.2.1.88
   3-amino-propanal + H2O + NAD+ → beta-alanine + 2 H+ + NADH  (mitochondria)
   Genes: ALDH2 or ALDH1B1

3. beta-alanine:2-oxoglutarate aminotransferase (MAR04330), EC 2.6.1.55, 2.6.1.19
   3-oxopropanoate + glutamate ⇌ AKG + beta-alanine  (mitochondria)
   Genes: ABAT
   Evidence: PMID 10447691, 23842, 3113494, 3132542, 4154214, 4719123, 7851425

4. propenoyl-CoA hydrolase, peroxisomal (MAR01655), EC 4.2.1.17
   acrylyl-CoA + H2O → 3-hydroxypropionyl-CoA  (peroxisome)
   Genes: EHHADH
   Evidence: PMID 8188243

5. spermidine:oxygen oxidoreductase (spermidine-forming) (MAR04078), EC 1.5.3.17
   H2O + O2 + spermine → 3-amino-propanal + H2O2 + spermidine  (cytosol)
   Genes: SMOX

6. aldehyde dehydrogenase (NAD(+)) (3-amino-propanal) (MAR04079), EC 1.2.1.3
   3-amino-propanal + H2O + NADP+ → beta-alanine + 2 H+ + NADPH  (cytosol)
   Genes: ALDH3A2 or ALDH2 or ALDH1B1 or ALDH9A1 or ALDH7A1

7. L-histidine:beta-alanine ligase (ADP-forming) (MAR04425), EC 6.3.2.11
   ATP + beta-alanine + histidine → AMP + carnosine + H+ + PPi  (cytosol)
   Genes: CARNS1
   Evidence: PMID 448355, 487087

8. Nalpha-(beta-alanyl)-L-histidine hydrolase (MAR04427), EC 3.4.13.18, 3.4.13.20
   carnosine + H2O → beta-alanine + histidine  (cytosol)
   Genes: CNDP2 or CNDP1
   Evidence: PMID 2334521, 4026801

9. aldehyde dehydrogenase (NAD(+)) (3-amino-propanal) (MAR07993), EC 1.2.1.3
   3-amino-propanal + H2O + NAD+ → beta-alanine + 2 H+ + NADH  (cytosol)
   Genes: ALDH3A2 or ALDH2 or ALDH1B1 or ALDH9A1 or ALDH7A1

10. spermidine:(acceptor) oxidoreductase (MAR07991)
   H2O + O2 + spermidine → 1,3-diaminopropane + 4-aminobutanal + H2O2  (cytosol)

11. primary-amine oxidase (1,3-diaminopropane) (MAR07992), EC 1.4.3.21, 1.4.3.22
   1,3-diaminopropane + H2O + O2 → 3-amino-propanal + H+ + H2O2 + NH3  (cytosol)
   Genes: AOC1 or AOC3 or AOC2
   Evidence: PMID 15035803, 8920635, 9653080

12. 4-aminobutanal:NAD+ 1-oxidoreductase (MAR04689), EC 1.2.1.19
   4-aminobutanal + H2O + NAD+ → 4-aminobutyrate + 2 H+ + NADH  (cytosol)
   Genes: ALDH9A1

13. L-aspartate 1-carboxy-lyase (beta-alanine-forming) (MAR04174), EC 4.1.1.11, 4.1.1.15
   aspartate + H+ → beta-alanine + CO2  (cytosol)
   Genes: GAD2
   Evidence: PMID 10411630, 12887686, 1516767, 2878977, 6387051, 6707648

14. 3-ureidopropanoate amidohydrolase (MAR04347), EC 3.5.1.6
   3-ureidopropionate + H+ + H2O → beta-alanine + CO2 + NH3  (cytosol)
   Genes: UPB1
   Evidence: PMID 10542323, 15638804, 3678231

15. 4-aminobutanal:NAD+ 1-oxidoreductase (MAR04688), EC 1.2.1.3, 1.2.1.19
   4-aminobutanal + H2O + NAD+ → 4-aminobutyrate + 2 H+ + NADH  (mitochondria)
   Genes: ALDH3A2 or ALDH2 or ALDH1B1 or ALDH9A1 or ALDH7A1
   Evidence: PMID 2925663, 8155713, 8269919, 8786138, 9417993

16. 3-Hydroxypropionyl-CoA hydro-lyase (MAR04735), EC 4.2.1.17
   acrylyl-CoA + H2O ⇌ 3-hydroxypropionyl-CoA  (mitochondria)
   Genes: ECHS1
   Evidence: PMID 10671535